A KEGG organism pathway
Organism: Variovorax sp. 38R (Prokaryotes > Bacteria > Betaproteobacteria > Variovorax)
Derived from the reference map by orthology, which does not show that the pathway is active here.
Only part of this genome's gene assignments is listed here.

## Reactions
- Acylglycerone phosphate => O-Alkylglycerone phosphate. Acylglycerone phosphate + Long-chain alcohol <=> O-Alkylglycerone phosphate + Long-chain acid anion (R04311, EC 2.5.1.26). Catalysed by alkyldihydroxyacetonephosphate synthase: IG196_25195.

This pathway is Ether lipid metabolism - Variovorax sp. 38R.
KEGG pathway vav00565
Class: Metabolism > Lipid metabolism
